Path2Models BMID000000141782: Steroid biosynthesis
Organism: Methanoculleus marisnigri (strain ATCC 35101 / DSM 1498 / JR1)
3 reactions and 1 gene.
The model assigns no subsystems; reactions are grouped by the KEGG pathway of their KEGG reaction, so a group may be only a fragment of its pathway. Arrows are two-way because the pipeline did not curate directions.

reaction | equation | compartment | EC | gene rule | PMID
farnesyl-diphosphate:farnesyl-diphosphate farnesyltransferase | 2 Farnesyl diphosphate <-> diphosphate(3-) + presqualene diphosphate | intracellular | 2.5.1.-, 2.5.1.103, 2.5.1.21, 2.5.1.96 | MetaCyc_GH7L_117_MONOMER | -
presqualene-diphosphate diphosphate-lyase (reducing, squalene-forming) | H(+) + presqualene diphosphate + NADPH <-> diphosphate(3-) + squalene + NADP(+) | intracellular | 1.3.1.-, 1.3.1.96, 2.5.1.21 | MetaCyc_GH7L_117_MONOMER | -
squalene,NADPH:oxygen oxidoreductase (2,3-epoxidizing) | H(+) + squalene + dioxygen + NADPH <-> (S)-2,3-epoxysqualene + H2O + NADP(+) | intracellular | 1.14.13.132, 1.14.99.7 | - | -